One subsystem of AGORA2 Lachnobacterium bovis DSM 14045, a genome-scale metabolic model of Lachnobacterium bovis DSM 14045, version 2.01: 8 reactions and 5 genes.
Reactions are grouped by the subsystem they have in other AGORA2 strains.

1. Oxaloacetate synthase, reversible, EC 2.3.3.1, 2.3.3.3, 4.1.3.7
   Citrate + CoA + H+ <=> Acetyl-CoA + H2O + Oxaloacetate  (cytoplasm)
   Genes: BLV79_RS01035
   MetaNetX MNXR1298

2. phosphoenolpyruvate carboxykinase, EC 4.1.1.49
   ATP + Oxaloacetate <=> ADP + CO2 + Phosphoenolpyruvate  (cytoplasm)
   Genes: BLV79_RS09840
   MetaNetX MNXR4383

3. fumarate reductase, EC 1.3.99.1
   Fumarate + Menaquinol 8 => Menaquinone 8 + Succinate  (cytoplasm)
   Genes: unknown genes and (BLV79_RS01100 or BLV79_RS01105)
   MetaNetX MNXR26704

4. succinate dehydrogenase, EC 1.3.5.2
   FAD + Succinate <=> FADH2 + Fumarate  (cytoplasm)
   Genes: BLV79_RS01100 or BLV79_RS01105
   MetaNetX MNXR82874

5. fumarate reductase, EC 1.3.99.1
   2-Demethylmenaquinol 8 + Fumarate => 2-Demethylmenaquinone 8 + Succinate  (cytoplasm)
   Genes: unknown genes and (BLV79_RS01100 or BLV79_RS01105)
   MetaNetX MNXR69006

6. succinate dehydrogenase (irreversible), EC 1.3.5.2
   Ubiquinone-8 + Succinate => Fumarate + Ubiquinol-8  (cytoplasm)
   Genes: unknown genes and (BLV79_RS01100 or BLV79_RS01105)
   MetaNetX MNXR69008

7. fumarate reductase, EC 1.3.99.1
   Fumarate + Ubiquinol-8 => Ubiquinone-8 + Succinate  (cytoplasm)

8. Fumarase, EC 4.2.1.2
   Fumarate + H2O <=> L-malate  (cytoplasm)
   Genes: BLV79_RS11455
   Rhea 12463; KEGG R01082; MetaNetX MNXR99705

Genes: BLV79_RS01100, BLV79_RS01105, BLV79_RS11455, BLV79_RS01035, BLV79_RS09840

Subsystem: Citric acid cycle